Lactobacillus reuteri mlc3 (Tjmoutinho/Lactobacillus): Porphyrin and chlorophyll metabolism
Organism: Limosilactobacillus reuteri subsp. pararodentium
23 reactions and 13 genes.
The model file names no subsystems; reactions are grouped by the subsystem or pathway that their identifiers have in BiGG, VMH, KEGG or MetaCyc, so a group may be only a fragment of its pathway.

- 2 5-Aminolevulinate => 2 H2O + H+ + Porphobilinogen in the cytosol. 5-aminolevulinate hydro-lyase (adding 5-aminolevulinate and cyclizing; porphobilinogen-forming) (EC 4.2.1.24), encoded by 863369_._3_._peg_._1086.
- H2O + 4 Porphobilinogen => 4 NH3 + Hydroxymethylbilane in the cytosol. porphobilinogen:(4-[2-carboxyethyl]-3-[carboxymethyl]pyrrol-2-yl)methyltransferase (hydrolysing) (EC 2.5.1.61, 4.3.1.8), encoded by 863369_._3_._peg_._1085.
- Hydroxymethylbilane <=> H2O + UroporphyrinogenIII in the cytosol. Hydroxymethylbilane hydro-lyase(cyclizing) (EC 4.2.1.75), encoded by 863369_._3_._peg_._1075.
- H+ + L-Threonine phosphate => CO2 + (R)-1-Aminopropan-2-yl phosphate in the cytosol. L-threonine-O-3-phosphate carboxy-lyase (EC 4.1.1.81), encoded by 863369_._3_._peg_._1064.
- ATP + (R)-1-Aminopropan-2-yl phosphate + Adenosylcobyric acid <=> ADP + Phosphate + H+ + Adenosyl cobinamide phosphate in the cytosol. adenosylcobyric acid:(R)-1-aminopropan-2-yl phosphate ligase (EC 6.3.1.10), encoded by 863369_._3_._peg_._1066.
- ATP + Adenosyl cobinamide <=> ADP + H+ + Adenosyl cobinamide phosphate in the cytosol. Adenosyl cobinamide kinase (EC 2.7.1.156), encoded by 863369_._3_._peg_._1792.
- GTP + Adenosyl cobinamide <=> GDP + H+ + Adenosyl cobinamide phosphate in the cytosol. rxn04413 (EC 2.7.1.156), encoded by 863369_._3_._peg_._1792.
- GTP + Adenosyl cobinamide phosphate => PPi + H+ + Adenosylcobinamide-GDP in the cytosol. Adenosyl cobinamide phosphate guanyltransferase (EC 2.7.7.62), no gene assigned.
- alpha-Ribazole + Adenosylcobinamide-GDP <=> H+ + GMP + Calomide in the cytosol. Adenosylcobalamin 5'-phosphate synthase (EC 2.7.8.26), encoded by 863369_._3_._peg_._1089.
- 4 H2O + 4 ATP + 4 L-Glutamine + Adenosyl cobyrinate diamide <=> 4 ADP + 4 Phosphate + 4 L-Glutamate + 4 H+ + Adenosylcobyric acid in the cytosol. adenosylcobyric acid synthase (glutamine-hydrolysing) (EC 6.3.5.10), encoded by 863369_._3_._peg_._1082.
- ATP + L-Glutamate + tRNA-Glu => PPi + AMP + H+ + L-Glutamyl-tRNA-Glu in the cytosol. L-Glutamate:tRNA(Glu) ligase (AMP-forming) (EC 6.1.1.17, 6.1.1.24), encoded by 863369_._3_._peg_._1647.
- NADPH + H+ + L-Glutamyl-tRNA-Glu <=> NADP + L-Glutamate1-semialdehyde + tRNA-Glu in the cytosol. L-glutamate-semialdehyde: NADP+ oxidoreductase(L-glutamyl-tRNA(Glu)-forming) (EC 1.2.1.70), encoded by 863369_._3_._peg_._1084.
- ATP + 1-Aminopropan-2-ol + Adenosylcobyric acid <=> ADP + Phosphate + H+ + Adenosyl cobinamide in the cytosol. adenosylcobyric acid:(R)-1-aminopropan-2-ol ligase (ADP-forming) (EC 6.3.1.10), encoded by 863369_._3_._peg_._1066.
- Nicotinate ribonucleotide + Dimethylbenzimidazole <=> H+ + Niacin + alpha-Ribazole 5'-phosphate in the cytosol. Nicotinate-nucleotide:dimethylbenzimidazole phospho-D-ribosyltransferase (EC 2.4.2.21), encoded by 863369_._3_._peg_._1092.
- H2O + alpha-Ribazole 5'-phosphate => Phosphate + alpha-Ribazole in the cytosol. alpha-ribazole 5-phosphate phosphatase (EC 3.1.3.73), no gene assigned.
- Protoporphyrin + Fe2+ <=> Heme + 2 H+ in the cytosol. protoheme ferro-lyase (protoporphyrin-forming) (EC 4.99.1.1), encoded by 863369_._3_._peg_._1567.
- 6 H2O + 2 Protoporphyrin => 3 O2 + 2 ProtoporphyrinogenIX in the cytosol. Protoporphyrinogen-IX:oxygen oxidoreductase (EC 1.3.3.4), no gene assigned.
- 2 H2O + 2 CO2 + ProtoporphyrinogenIX => O2 + 2 H+ + CoproporphyrinogenIII in the cytosol. Coproporphyrinogen:oxygen oxidoreductase(decarboxylating) (EC 1.3.3.3), no gene assigned.
- 4 CO2 + CoproporphyrinogenIII => 4 H+ + UroporphyrinogenIII in the cytosol. Uroporphyrinogen-III carboxy-lyase (EC 4.1.1.37), no gene assigned.
- ATP + H+ + Cobinamide => Triphosphate + Adenosyl cobinamide in the cytosol. ATP:cobinamide Cobeta-adenosyltransferase (EC 2.5.1.17), no gene assigned.
- NAD + Precorrin 2 => NADH + 2 H+ + Sirohydrochlorin in the cytosol. S-Adenosyl-L-methionine:uroporphyrin-III C-methyltransferase (EC 1.3.1.76), no gene assigned.
- Co2+ + Sirohydrochlorin <=> 2 H+ + Cobalt-precorrin 2 in the cytosol. sirohydrochlorin cobalt-lyase (EC 4.99.1.3), encoded by 863369_._3_._peg_._1076.
- Sirohydrochlorin + Fe2+ => 2 H+ + Siroheme in the cytosol. S-Adenosyl-L-methionine:uroporphyrin-III C-methyltransferase (EC 4.99.1.4), no gene assigned.